IGPS (BioSystemsUM/BioISO): Cofactor and Prosthetic Group Biosynthesis (part 2 of 2)
Organism: Escherichia coli str. K-12 substr. MG1655
219 reactions and 179 genes.

106. coproporphyrinogen oxidase (O2 required) (CPPPGO), EC 1.3.3.3
   Coproporphyrinogen III + 2 H+ + O2 -> 2 CO2 + 2 H2O + Protoporphyrinogen IX  (cytoplasm)
   Genes: hemF

107. protoporphyrinogen oxidase (aerobic) (PPPGO), EC 1.3.3.4
   1.5 O2 + Protoporphyrinogen IX -> 3 H2O + Protoporphyrin  (cytoplasm)
   Genes: hemG

108. protoporphyrinogen oxidase (anaerobic) (PPPGO3), EC 1.3.3.4
   3 Fumarate + Protoporphyrinogen IX -> Protoporphyrin + 3 Succinate  (cytoplasm)
   Genes: hemG

109. Oxygen Independent coproporphyrinogen-III oxidase (CPPPGO2), EC 1.3.98.3, 1.3.99.22
   2 S-Adenosyl-L-methionine + Coproporphyrinogen III -> 2 CO2 + 2 5'-Deoxyadenosine + 2 L-Methionine + Protoporphyrinogen IX  (cytoplasm)
   Genes: hemN

110. O-Phospho-4-hydroxy-L-threonine:2-oxoglutarate aminotransferase (OHPBAT), EC 2.6.1.52
   L-Glutamate + 2-Oxo-3-hydroxy-4-phosphobutanoate <-> 2-Oxoglutarate + O-Phospho-4-hydroxy-L-threonine  (cytoplasm)
   Genes: serC

111. 2-succinyl-5-enolpyruvyl-6-hydroxy-3-cyclohexene-1-carboxylate synthase (SEPHCHCS), EC 2.2.1.9
   2-Oxoglutarate + H+ + Isochorismate -> 2-succinyl-5-enolpyruvyl-6-hydroxy-3-cyclohexene-1-carboxylate + CO2  (cytoplasm)
   Genes: menD

112. 2-succinyl-6-hydroxy-2,4-cyclohexadiene 1-carboxylate synthase (SHCHCS3), EC 4.2.99.20
   2-succinyl-5-enolpyruvyl-6-hydroxy-3-cyclohexene-1-carboxylate -> 2-Succinyl-6-hydroxy-2,4-cyclohexadiene-1-carboxylate + Pyruvate  (cytoplasm)
   Genes: menH

113. O-succinylbenzoate-CoA synthase (SUCBZS), EC 4.2.1.113
   2-Succinyl-6-hydroxy-2,4-cyclohexadiene-1-carboxylate -> H2O + o-Succinylbenzoate  (cytoplasm)
   Genes: menC

114. o-succinylbenzoate-CoA ligase (SUCBZL), EC 6.2.1.26
   ATP + CoA + o-Succinylbenzoate -> AMP + Diphosphate + O-Succinylbenzoyl-CoA  (cytoplasm)
   Genes: menE

115. 1,4-dihydroxy-2-napthoyl-CoA synthase (DHNCOAS)
   H+ + O-Succinylbenzoyl-CoA -> 1,4-dihydroxy-2-napthoyl-CoA + H2O  (cytoplasm)
   Genes: menB

116. 1,4-dihydroxy-2-napthoyl-CoA thioesterase (DHNCOAT)
   1,4-dihydroxy-2-napthoyl-CoA + H2O -> CoA + 1,4-Dihydroxy-2-naphthoate + H+  (cytoplasm)
   Genes: ybgC

117. 4-Hydroxy-L-threonine synthase (4HTHRS), EC 4.2.3, 4.2.3.1
   H2O + O-Phospho-4-hydroxy-L-threonine -> 4-Hydroxy-L-threonine + Phosphate  (cytoplasm)
   Genes: thrC

118. 4-amino-2-methyl-5-phosphomethylpyrimidine synthetase (AMPMS2)
   5-amino-1-(5-phospho-D-ribosyl)imidazole + H2O + NAD+ -> 4-Amino-2-methyl-5-phosphomethylpyrimidine + 2 Formate + 3 H+ + NADH  (cytoplasm)
   Genes: thiC

119. phosphomethylpyrimidine kinase (PMPK), EC 2.7.4.7
   4-Amino-2-methyl-5-phosphomethylpyrimidine + ATP -> 2-Methyl-4-amino-5-hydroxymethylpyrimidine diphosphate + ADP  (cytoplasm)
   Genes: thiD

120. 2-Methyl-4-amino-5-hydroxymethylpyrimidine diphosphatase (2MAHMP)
   2-Methyl-4-amino-5-hydroxymethylpyrimidine diphosphate + H2O -> 4-Amino-2-methyl-5-phosphomethylpyrimidine + H+ + Phosphate  (cytoplasm)
   Genes: cof or nudJ

121. aspartate 1-decarboxylase (ASP1DC), EC 4.1.1.11
   L-Aspartate + H+ -> beta-Alanine + CO2  (cytoplasm)
   Genes: panD

122. pantothenate synthase (PANTS), EC 6.3.2.1
   beta-Alanine + ATP + (R)-Pantoate -> AMP + H+ + (R)-Pantothenate + Diphosphate  (cytoplasm)
   Genes: panC

123. pantothenate kinase (PNTK), EC 2.7.1.33
   ATP + (R)-Pantothenate -> D-4'-Phosphopantothenate + ADP + H+  (cytoplasm)
   Genes: coaA

124. phosphopantothenate-cysteine ligase (PPNCL2), EC 6.3.2.5
   D-4'-Phosphopantothenate + CTP + L-Cysteine -> N-((R)-4-Phosphopantothenoyl)-L-cysteine + CMP + H+ + Diphosphate  (cytoplasm)
   Genes: dfp

125. phosphopantothenoylcysteine decarboxylase (PPCDC), EC 4.1.1.36
   N-((R)-4-Phosphopantothenoyl)-L-cysteine + H+ -> CO2 + Pantetheine 4'-phosphate  (cytoplasm)
   Genes: dfp

126. pantetheine-phosphate adenylyltransferase (PTPATi), EC 2.7.7.3
   ATP + H+ + Pantetheine 4'-phosphate -> Dephospho-CoA + Diphosphate  (cytoplasm)
   Genes: coaD

127. dephospho-CoA kinase (DPCOAK), EC 2.7.1.24
   ATP + Dephospho-CoA -> ADP + CoA + H+  (cytoplasm)
   Genes: coaE

128. triphosphoribosyl-dephospho-CoA synthase (TPRDCOAS), EC 2.4.2.52
   ATP + Dephospho-CoA -> 2'-(5''-triphosphoribosyl)-3'-dephospho-CoA + Adenine  (cytoplasm)
   Genes: citG

129. L-aspartate oxidase (ASPO3)
   L-Aspartate + Ubiquinone-8 -> H+ + Iminoaspartate + Ubiquinol-8  (cytoplasm)
   Genes: nadB

130. quinolinate synthase (QULNS), EC 2.5.1.72
   Dihydroxyacetone phosphate + Iminoaspartate -> 2 H2O + Phosphate + Quinolinate  (cytoplasm)
   Genes: nadA

131. nicotinate-nucleotide diphosphorylase (carboxylating) (NNDPR), EC 2.4.2.19
   2 H+ + 5-Phospho-alpha-D-ribose 1-diphosphate + Quinolinate -> CO2 + Nicotinate D-ribonucleotide + Diphosphate  (cytoplasm)
   Genes: nadC

132. Nicotinate-nucleotide dimethylbenzimidazole phosphoribosyltransferase (NNDMBRT), EC 2.4.2.21
   5,6-Dimethylbenzimidazole + Nicotinate D-ribonucleotide -> N1-(5-Phospho-alpha-D-ribosyl)-5,6-dimethylbenzimidazole + H+ + Nicotinate  (cytoplasm)
   Genes: cobT

133. alpha-ribazole 5-phosphate phosphatase (RZ5PP), EC 3.1.3.73
   N1-(5-Phospho-alpha-D-ribosyl)-5,6-dimethylbenzimidazole + H2O -> Phosphate + N1-(alpha-D-ribosyl)-5,6-dimethylbenzimidazole  (cytoplasm)
   Genes: cobC

134. Adenosylcobalamin 5'-phosphate synthase (ADOCBLS), EC 2.7.8.26
   Adenosine-GDP-cobinamide + N1-(alpha-D-ribosyl)-5,6-dimethylbenzimidazole -> Adenosylcobalamin + GMP + H+  (cytoplasm)
   Genes: cobS

135. cob(I)alamin adenosyltransferase (CBLAT), EC 2.5.1.17
   ATP + Cob(I)alamin + H+ <-> Adenosylcobalamin + Inorganic triphosphate  (cytoplasm)
   Genes: btuR

136. Cobinamide adenyltransferase (CBIAT), EC 2.5.1.17
   ATP + Cobinamide + H+ <-> Adenosyl cobinamide + Inorganic triphosphate  (cytoplasm)
   Genes: btuR

137. Adenosyl cobinamide kinase (ADOCBIK), EC 2.7.1.156
   Adenosyl cobinamide + ATP -> Adenosyl cobinamide phosphate + ADP + H+  (cytoplasm)
   Genes: cobU

138. Adenosyl cobinamide phosphate guanyltransferase (ACBIPGT), EC 2.7.7.62
   Adenosyl cobinamide phosphate + GTP + H+ -> Adenosine-GDP-cobinamide + Diphosphate  (cytoplasm)
   Genes: cobU

139. nicotinic acid mononucleotide pyrophosphorylase (NAMNPP), EC 2.4.2.11
   ATP + H2O + Nicotinate + 5-Phospho-alpha-D-ribose 1-diphosphate -> ADP + Nicotinate D-ribonucleotide + Phosphate + Diphosphate  (cytoplasm)
   Genes: pncB

140. L-aspartate oxidase (ASPO4)
   L-Aspartate + Menaquinone 8 -> H+ + Iminoaspartate + Menaquinol 8  (cytoplasm)
   Genes: nadB

141. L-aspartate oxidase (ASPO5), EC 1.5.99
   L-Aspartate + Fumarate -> H+ + Iminoaspartate + Succinate  (cytoplasm)
   Genes: nadB

142. L-aspartate oxidase (ASPO6), EC 1.4.3.16
   L-Aspartate + O2 -> H+ + Hydrogen peroxide + Iminoaspartate  (cytoplasm)
   Genes: nadB

143. Biotin sulfoxide reductase (BSORx)
   d-biotin d-sulfoxide + H+ + NADH -> Biotin + H2O + NAD+  (cytoplasm)
   Genes: bisC

144. Biotin sulfoxide reductase (BSORy), EC 1.-.-.-
   d-biotin d-sulfoxide + H+ + NADPH -> Biotin + H2O + NADP+  (cytoplasm)
   Genes: bisC

145. Chorismate pyruvate lyase (CHRPL), EC 4.1.3.40
   chorismate -> 4-Hydroxybenzoate + Pyruvate  (cytoplasm)
   Genes: ubiC

146. cyclic pyranopterin monophosphate synthase (CPMPS), EC 4.1.99.18
   GTP + H2O -> cyclic pyranopterin monophosphate + Diphosphate  (cytoplasm)
   Genes: moaA and moaC

147. 3,4-Dihydroxy-2-butanone-4-phosphate synthase (DB4PS), EC 4.1.99.12
   D-Ribulose 5-phosphate -> 3,4-dihydroxy-2-butanone 4-phosphate + Formate + H+  (cytoplasm)
   Genes: ribB

148. riboflavin synthase (RBFSa), EC 2.5.1.9
   4-(1-D-Ribitylamino)-5-aminouracil + 3,4-dihydroxy-2-butanone 4-phosphate -> 6,7-Dimethyl-8-(1-D-ribityl)lumazine + 2 H2O + Phosphate  (cytoplasm)
   Genes: ribC

149. riboflavin synthase (RBFSb), EC 2.5.1.9
   2 6,7-Dimethyl-8-(1-D-ribityl)lumazine -> 4-(1-D-Ribitylamino)-5-aminouracil + Riboflavin  (cytoplasm)
   Genes: ribE

150. flavin reductase (FLVR), EC 1.5.1.30
   H+ + NADPH + Riboflavin -> NADP+ + Reduced riboflavin  (cytoplasm)
   Genes: fre or (cysI and cysJ)

151. flavin reductase (NAD) (FLVRx), EC 1.5.1.30
   H+ + NADH + Riboflavin -> NAD+ + Reduced riboflavin  (cytoplasm)
   Genes: fre

152. riboflavin kinase (RBFK), EC 2.7.1.26
   ATP + Riboflavin -> ADP + FMN + H+  (cytoplasm)
   Genes: ribF

153. FMN adenylyltransferase (FMNAT), EC 2.7.7.2
   ATP + FMN + H+ -> FAD + Diphosphate  (cytoplasm)
   Genes: ribF

154. FMN reductase (FMNRx), EC 1.5.1.-, 1.5.1.36, 1.5.1.39
   FMN + H+ + NADH -> Reduced FMN + NAD+  (cytoplasm)
   Genes: ssuE or fre

155. FMN reductase (FMNRx2), EC 1.5.1.-, 1.5.1.38, 1.5.1.39
   FMN + H+ + NADPH -> Reduced FMN + NADP+  (cytoplasm)
   Genes: fre or ssuE or (cysI and cysJ)

156. 2,3-dihydroxybenzoylserine hydrolase (DHBSH)
   2,3-dihydroxybenzoylserine + H2O -> 2,3-Dihydroxybenzoate + L-Serine  (cytoplasm)

157. 2,3-dihydro-2,3-dihydroxybenzoate dehydrogenase (DHBD), EC 1.3.1.28
   2,3-Dihydro-2,3-dihydroxybenzoate + NAD+ <-> 2,3-Dihydroxybenzoate + H+ + NADH  (cytoplasm)
   Genes: entA

158. 2,3-dihydroxybenzoate adenylate synthase (DHBS), EC 2.7.7.58
   2,3-Dihydroxybenzoate + ATP + H+ -> (2,3-Dihydroxybenzoyl)adenylate + Diphosphate  (cytoplasm)
   Genes: entE

159. enterochelin synthase (ENTCS)
   3 (2,3-Dihydroxybenzoyl)adenylate + 3 L-seryl-AMP -> 6 AMP + Enterochelin + 9 H+  (cytoplasm)
   Genes: entD

160. (L-seryl)adenylate synthase (SERASr)
   ATP + H+ + L-Serine <-> Diphosphate + L-seryl-AMP  (cytoplasm)
   Genes: entF

161. 1-Deoxy-D-xylulose kinase (DXYLK), EC 2.7.1
   ATP + 1-deoxy-D-xylulose -> ADP + 1-deoxy-D-xylulose 5-phosphate + H+  (cytoplasm)
   Genes: xylB

162. Erythrose 4-phosphate dehydrogenase (E4PD), EC 1.2.1.72
   D-Erythrose 4-phosphate + H2O + NAD+ <-> 4-Phospho-D-erythronate + 2 H+ + NADH  (cytoplasm)
   Genes: epd or gapA

163. Erythronate 4-phosphate (4per) dehydrogenase (PERD), EC 1.1.1.290
   4-Phospho-D-erythronate + NAD+ <-> H+ + NADH + 2-Oxo-3-hydroxy-4-phosphobutanoate  (cytoplasm)
   Genes: pdxB

164. FAD reductase (FADRx), EC 1.5.1.36, 1.5.1.37, 1.5.1.45
   FAD + H+ + NADH -> FADH2 + NAD+  (cytoplasm)
   Genes: fre

165. FAD reductase (FADRx2), EC 1.5.1.30, 1.5.1.45
   FAD + H+ + NADPH -> FADH2 + NADP+  (cytoplasm)
   Genes: cysI and cysJ

166. GDP diphosphokinase (GDPDPK), EC 2.7.6.5
   ATP + GDP -> AMP + H+ + Guanosine 3',5'-bis(diphosphate)  (cytoplasm)
   Genes: relA or spoT

167. guanosine-3',5'-bis(diphosphate) 3'-diphosphatase (PPGPPDP), EC 3.1.7.2
   H2O + Guanosine 3',5'-bis(diphosphate) -> GDP + Diphosphate  (cytoplasm)
   Genes: spoT

168. glutathione hydralase (periplasmic) (GTHRDHpp), EC 3.4.19, 3.4.19.13
   Reduced glutathione + H2O -> Cys-Gly + L-Glutamate  (periplasm)
   Genes: ggt

169. GTP cyclohydrolase I (GTPCI), EC 3.5.4.16
   GTP + H2O -> 2-Amino-4-hydroxy-6-(erythro-1,2,3-trihydroxypropyl)dihydropteridine triphosphate + Formate + H+  (cytoplasm)
   Genes: folE

170. 6-carboxy-5,6,7,8-tetrahydropterin synthase (CPH4S), EC 4.1.2.50
   2-Amino-4-hydroxy-6-(erythro-1,2,3-trihydroxypropyl)dihydropteridine triphosphate + H2O -> Acetaldehyde + 6-carboxy-5,6,7,8-tetrahydropterin + H+ + Inorganic triphosphate  (cytoplasm)
   Genes: queD

171. 7-deaza-7-carboxyguanine synthase (CDGS), EC 4.3.99.3
   6-carboxy-5,6,7,8-tetrahydropterin + H+ -> 7-deaza-7-carboxyguanine + Ammonium  (cytoplasm)

172. 7-cyano-7-carbaguanine synthase (CCGS), EC 6.3.4.20
   ATP + 7-deaza-7-carboxyguanine + Ammonium -> ADP + H+ + H2O + Phosphate + 7-cyano-7-carbaguanine  (cytoplasm)
   Genes: queC

173. 7-cyano-7-deazaguanine reductase (CDGR), EC 1.7.1.13
   3 H+ + 2 NADPH + 7-cyano-7-carbaguanine -> 2 NADP+ + 7-aminomethyl-7-deazaguanine  (cytoplasm)
   Genes: queF

174. dihydroneopterin triphosphate 2'-epimerase (DHPTPE), EC 5.1.99.
   2-Amino-4-hydroxy-6-(erythro-1,2,3-trihydroxypropyl)dihydropteridine triphosphate <-> dihydromonapterin-triphosphate  (cytoplasm)
   Genes: folX

175. Dihydroneopterin triphosphate pyrophosphatase (DNTPPA), EC 3.6.1.67
   2-Amino-4-hydroxy-6-(erythro-1,2,3-trihydroxypropyl)dihydropteridine triphosphate + H2O -> Dihydroneopterin monophosphate + H+ + Diphosphate  (cytoplasm)
   Genes: mutT or nudB

176. Dihydroneopterin monophosphate dephosphorylase (DNMPPA), EC 3.6.1, 3.6.1.-
   Dihydroneopterin monophosphate + H2O -> Dihydroneopterin + Phosphate  (cytoplasm)

177. dihydroneopterin aldolase reversible (DHNPA2r), EC 4.1.2.25
   Dihydroneopterin <-> 6-hydroxymethyl dihydropterin + Glycolaldehyde  (cytoplasm)
   Genes: folB

178. 6-hydroxymethyl-dihydropterin pyrophosphokinase (HPPK2), EC 2.7.6.3
   6-hydroxymethyl dihydropterin + ATP -> 6-hydroxymethyl-dihydropterin pyrophosphate + AMP + H+  (cytoplasm)
   Genes: folK

179. Dihydroneopterin epimerase (DHNPTE)
   Dihydroneopterin <-> Dihydromonapterin  (cytoplasm)
   Genes: folB

180. Dihydromonapterin reductase (DHMPTR)
   Dihydromonapterin + H+ + NADPH -> NADP+ + Tetrahydromonapterin  (cytoplasm)
   Genes: folM

181. GTP cyclohydrolase II (25drapp) (GTPCII2), EC 3.5.4.25
   GTP + 3 H2O -> 2,5-Diamino-6-(ribosylamino)-4-(3H)-pyrimidinone 5'-phosphate + Formate + 2 H+ + Diphosphate  (cytoplasm)
   Genes: ribA

182. diaminohydroxyphosphoribosylaminopryrimidine deaminase (25drapp) (DHPPDA2), EC 3.5.4.26
   2,5-Diamino-6-(ribosylamino)-4-(3H)-pyrimidinone 5'-phosphate + H+ + H2O -> 5-Amino-6-(5'-phosphoribosylamino)uracil + Ammonium  (cytoplasm)
   Genes: ribD

183. 5-amino-6-(5-phosphoribosylamino)uracil reductase (APRAUR), EC 1.1.1.193
   5-Amino-6-(5'-phosphoribosylamino)uracil + H+ + NADPH -> 5-Amino-6-(5'-phosphoribitylamino)uracil + NADP+  (cytoplasm)
   Genes: ribD

184. pyrimidine phosphatase (PMDPHT), EC 3.1.3.-, 3.1.3.104
   5-Amino-6-(5'-phosphoribitylamino)uracil + H2O -> 4-(1-D-Ribitylamino)-5-aminouracil + Phosphate  (cytoplasm)

185. GTP diphosphokinase (GTPDPK), EC 2.7.6.5
   ATP + GTP -> AMP + Guanosine 3'-diphosphate 5'-triphosphate + H+  (cytoplasm)
   Genes: relA

186. guanosine 3'-diphosphate 5'-triphosphate 3'-diphosphatase (GDPTPDP), EC 3.1.7.2
   Guanosine 3'-diphosphate 5'-triphosphate + H2O -> GTP + Diphosphate  (cytoplasm)
   Genes: spoT

187. guanosine-5'-triphosphate,3'-diphosphate diphosphatase (GTPDPDP), EC 3.6.1.40
   Guanosine 3'-diphosphate 5'-triphosphate + H2O -> H+ + Phosphate + Guanosine 3',5'-bis(diphosphate)  (cytoplasm)
   Genes: gpp

188. hydroxyethylthiazole kinase (HETZK), EC 2.7.1.50
   4-Methyl-5-(2-hydroxyethyl)-thiazole + ATP -> 4-Methyl-5-(2-phosphoethyl)-thiazole + ADP + H+  (cytoplasm)
   Genes: thiM

189. hydroxymethylpyrimidine kinase (ATP) (HMPK1), EC 2.7.1.49
   4-Amino-5-hydroxymethyl-2-methylpyrimidine + ATP -> 4-Amino-2-methyl-5-phosphomethylpyrimidine + ADP + H+  (cytoplasm)
   Genes: thiD or pdxK

190. isochorismate synthase (ICHORS), EC 5.4.99.6
   chorismate <-> Isochorismate  (cytoplasm)
   Genes: menF

191. isochorismatase (ICHORT), EC 3.3.2.1
   H2O + Isochorismate -> 2,3-Dihydro-2,3-dihydroxybenzoate + Pyruvate  (cytoplasm)
   Genes: entB

192. Isochorismate Synthase (ICHORSi)
   chorismate -> Isochorismate  (cytoplasm)
   Genes: entC

193. Lipoate-ATP adenylate transferase (LIPATPT), EC 2.7.7.63, 6.3.1.20
   ATP + Lipoate -> lipoyl-AMP + Diphosphate  (cytoplasm)
   Genes: lplA

194. Lipoyl-adenylate protein ligase (LIPAMPL)
   lipoyl-AMP -> AMP + lipoate (protein bound)  (cytoplasm)
   Genes: lplA

195. Lipoyl(octanoyl) transferase (LIPOCT)
   H+ + Octanoyl-ACP (n-C8:0ACP) -> acyl carrier protein + octanoate (protein bound)  (cytoplasm)
   Genes: lipB

196. Malonyl-CoA methyltransferase (MALCOAMT)
   S-Adenosyl-L-methionine + Malonyl-CoA -> S-Adenosyl-L-homocysteine + malonyl-CoA methyl ester  (cytoplasm)
   Genes: bioC

197. 3-Oxo-glutaryl-[ACP] methyl ester synthase (OGMEACPS)
   H+ + Malonyl-[acyl-carrier protein] + malonyl-CoA methyl ester -> CO2 + CoA + 3-Oxo-glutaryl-[acyl-carrier protein] methyl ester  (cytoplasm)
   Genes: fabH

198. 3-Oxo-glutaryl-[ACP] methyl ester reductase (OGMEACPR), EC 1.1.1.100
   H+ + NADPH + 3-Oxo-glutaryl-[acyl-carrier protein] methyl ester -> 3-Hydroxyglutaryl-[acyl-carrier protein] methyl ester + NADP+  (cytoplasm)
   Genes: fabG

199. 3-Oxo-glutaryl-[ACP] methyl ester dehydratase (OGMEACPD), EC 4.2.1.59
   3-Hydroxyglutaryl-[acyl-carrier protein] methyl ester -> Enoylglutaryl-[acyl-carrier protein] methyl ester + H2O  (cytoplasm)
   Genes: fabZ

200. Enoylglutaryl-[ACP] methyl ester reductase (EGMEACPR), EC 1.3.1.10
   Enoylglutaryl-[acyl-carrier protein] methyl ester + H+ + NADPH -> Glutaryl-[acyl-carrier protein] methyl ester + NADP+  (cytoplasm)
   Genes: fabI

201. 3-Oxo-pimeloyl-[ACP] methyl ester synthase (OPMEACPS), EC 2.3.1.41
   Glutaryl-[acyl-carrier protein] methyl ester + H+ + Malonyl-[acyl-carrier protein] -> acyl carrier protein + CO2 + 3-Oxo-pimeloyl-[acyl-carrier protein] methyl ester  (cytoplasm)
   Genes: fabB

202. 3-Oxo-pimeloyl-[ACP] methyl ester reductase (OPMEACPR), EC 1.1.1.100
   H+ + NADPH + 3-Oxo-pimeloyl-[acyl-carrier protein] methyl ester -> 3-Hydroxypimeloyl-[acyl-carrier protein] methyl ester + NADP+  (cytoplasm)
   Genes: fabG

203. 3-Oxo-pimeloyl-[ACP] methyl ester dehydratase (OPMEACPD), EC 4.2.1.59
   3-Hydroxypimeloyl-[acyl-carrier protein] methyl ester -> Enoylpimeloyl-[acyl-carrier protein] methyl ester + H2O  (cytoplasm)
   Genes: fabZ

204. Enoylpimeloyl-[ACP] methyl ester reductase (EPMEACPR), EC 1.3.1.10
   Enoylpimeloyl-[acyl-carrier protein] methyl ester + H+ + NADPH -> NADP+ + Pimeloyl-[acyl-carrier protein] methyl ester  (cytoplasm)
   Genes: fabI

205. Pimeloyl-[ACP] methyl ester esterase (PMEACPE), EC 3.1.1.85
   H2O + Pimeloyl-[acyl-carrier protein] methyl ester -> Methanol + Pimeloyl-[acyl-carrier protein]  (cytoplasm)
   Genes: bioH

206. 3-methyl-2-oxobutanoate hydroxymethyltransferase (MOHMT), EC 2.1.2.11
   3-Methyl-2-oxobutanoate + H2O + 5,10-Methylenetetrahydrofolate -> 2-Dehydropantoate + 5,6,7,8-Tetrahydrofolate  (cytoplasm)
   Genes: panB

207. 2-dehydropantoate 2-reductase (DPR), EC 1.1.1.169
   2-Dehydropantoate + H+ + NADPH -> NADP+ + (R)-Pantoate  (cytoplasm)
   Genes: panE or ilvC

208. NAD diphosphatase (NADDP), EC 3.6.1.22
   H2O + NAD+ -> AMP + 2 H+ + NMN  (cytoplasm)
   Genes: nudC or ligA

209. nicotinamide-nucleotide adenylyltransferase (NMNAT), EC 2.7.7.1
   ATP + H+ + NMN -> NAD+ + Diphosphate  (cytoplasm)
   Genes: nadR or nadD

210. nicotinamide-nucleotide amidase (NMNDA), EC 3.5.1.42
   H2O + NMN -> Ammonium + Nicotinate D-ribonucleotide  (cytoplasm)

211. NMN nucleosidase (NMNN), EC 3.2.2.14
   H2O + NMN -> H+ + Nicotinamide + alpha-D-Ribose 5-phosphate  (cytoplasm)

212. nicotinamidase (NNAM), EC 3.5.1.19
   H2O + Nicotinamide -> Nicotinate + Ammonium  (cytoplasm)
   Genes: pncA

213. NAD kinase (NADK), EC 2.7.1.23
   ATP + NAD+ -> ADP + H+ + NADP+  (cytoplasm)
   Genes: nadK

214. NAD nucleosidase (NADN), EC 3.2.2.5
   H2O + NAD+ -> ADPribose + H+ + Nicotinamide  (cytoplasm)

215. NADP phosphatase (NADPPPS), EC 3.1.3.-, 3.1.3.1, 3.1.3.2
   H2O + NADP+ -> NAD+ + Phosphate  (cytoplasm)

216. NAD synthase (nh3) (NADS1), EC 6.3.1.5
   ATP + Deamino-NAD+ + Ammonium -> AMP + H+ + NAD+ + Diphosphate  (cytoplasm)
   Genes: nadE

217. Octanoate non-lipoylated apo domain ligase (OCTNLL)
   ATP + H+ + octanoate (n-C8:0) -> AMP + octanoate (protein bound) + Diphosphate  (cytoplasm)
   Genes: lplA

218. thiamine kinase (TMK), EC 2.7.1.89
   ATP + Thiamin -> ADP + H+ + Thiamin monophosphate  (cytoplasm)
   Genes: thiK

219. tyrosine lyase (TYRL), EC 4.1.99.19
   S-Adenosyl-L-methionine + NADPH + L-Tyrosine -> p-Cresol + 5'-Deoxyadenosine + dehydroglycine + H+ + L-Methionine + NADP+  (cytoplasm)
   Genes: thiG